EMBL GEMs Kocuria rhizophila DC2201 DC2201 NBRC 103217: Glyoxylate Metabolism
Organism: Kocuria rhizophila DC2201 DC2201 NBRC 103217
4 reactions and 2 genes.
The model file names no subsystems; reactions are grouped by the subsystem or pathway that their identifiers have in BiGG, VMH, KEGG or MetaCyc, so a group may be only a fragment of its pathway.

1. Glycerate kinase, EC 2.7.1.31
   ATP + (R)-Glycerate → 3-Phospho-D-glycerate + ADP + H+  (cytosol)
   Genes: WP_012399056.1

2. Glycolate dehydrogenase (NAD), EC 1.1.1.79
   Glyoxylate + H+ + NADH → Glycolate + NAD+  (cytosol)
   Genes: WP_012397115.1

3. Glycolate dehydrogenase (NADP), EC 1.1.1.79
   Glyoxylate + H+ + NADPH → Glycolate + NADP+  (cytosol)
   Genes: WP_012397115.1

4. OXACOAL, EC 6.2.1.8
   ATP + CoA + Oxalate → AMP + Oxalyl-CoA + Diphosphate  (cytosol)